Aflatoxin biosynthesis in Pseudomonas aeruginosa (strain ATCC 15692 / PAO1 / 1C / PRS 101 / LMG 12228)
Subsystem of Path2Models BMID000000140909, a genome-scale metabolic model of Pseudomonas aeruginosa (strain ATCC 15692 / PAO1 / 1C / PRS 101 / LMG 12228). It holds 1 reaction and 5 genes.
The model assigns no subsystems; reactions are grouped by the KEGG pathway of their KEGG reaction, so a group may be only a fragment of its pathway. Arrows are two-way because the pipeline did not curate directions.

1. Acetyl-CoA:carbon-dioxide ligase (ADP-forming), EC 6.4.1.2
   H(+) + malonyl-CoA(5-) + ADP + phosphate ⇌ acetyl-CoA(4-) + ATP + bicarbonate  (intracellular)
   Genes: PA0494 or accD [PA3112] or accA [PA3639] or accB [PA4847] or accC [PA4848]

Genes: PA0494, accD, accA, accB, accC